Cardiolipin Biosynthesis CL(14:0/22:6(4Z,7Z,10Z,13Z,16Z,19Z)/22:5(4Z,7Z,10Z,13Z,16Z)/20:2(11Z,14Z)) (SMP0221494)

Organism: Homo sapiens
Category: Metabolite Pathway / Metabolic

Summary:
Cardiolipin (CL) is an important component of the inner mitochondrial membrane where it constitutes about 20% of the total lipid composition. It is essential for the optimal function of numerous enzymes that are involved in mitochondrial energy metabolism (Wikipedia). Cardiolipin biosynthesis occurs mainly in the mitochondria, but there also exists an alternative synthesis route for CDP-diacylglycerol that takes place in the endoplasmic reticulum. This second route may supplement this pathway. All membrane-localized enzymes are coloured dark green in the image. First, dihydroxyacetone phosphate (or glycerone phosphate) from glycolysis is used by the cytosolic enzyme glycerol-3-phosphate dehydrogenase [NAD(+)] to synthesize sn-glycerol 3-phosphate. Second, the mitochondrial outer membrane enzyme glycerol-3-phosphate acyltransferase esterifies an acyl-group to the sn-1 position of sn-glycerol 3-phosphate to form 1-acyl-sn-glycerol 3-phosphate (lysophosphatidic acid or LPA). Third, the enzyme 1-acyl-sn-glycerol-3-phosphate acyltransferase converts LPA into phosphatidic acid (PA or 1,2-diacyl-sn-glycerol 3-phosphate) by esterifying an acyl-group to the sn-2 position of the glycerol backbone. PA is then transferred to the inner mitochondrial membrane to continue cardiolipin synthesis. Fourth, magnesium-dependent phosphatidate cytidylyltransferase catalyzes the conversion of PA into CDP-diacylglycerol. Fifth, CDP-diacylglycerol--glycerol-3-phosphate 3-phosphatidyltransferase synthesizes phosphatidylglycerophosphate (PGP). Sixth, phosphatidylglycerophosphatase and protein-tyrosine phosphatase dephosphorylates PGP to form phosphatidylglycerol (PG). Last, cardiolipin synthase catalyzes the synthesis of cardiolipin by transferring a phosphatidyl group from a second CDP-diacylglycerol to PG. It requires a divalent metal cation cofactor.

Proteins:
Glycerol-3-phosphate dehydrogenase [NAD(+)], cytoplasmic (GPD1, P21695); 1-Acyl-sn-glycerol-3-phosphate acyltransferase epsilon (AGPAT5, Q9NUQ2); Phosphatidate cytidylyltransferase 2 (CDS2, O95674); CDP-diacylglycerol--glycerol-3-phosphate 3-phosphatidyltransferase, mitochondrial (PGS1, Q32NB8); Phosphatidylglycerophosphatase and protein-tyrosine phosphatase 1 (PTPMT1, Q8WUK0); Cardiolipin synthase (CRLS1, Q9UJA2); Glycerol-3-phosphate acyltransferase

Genes in the diagram:
GPAM

Metabolites:
CDP-DG(14:0/18:1(9Z)); Coenzyme A; Cytidine monophosphate; Cytidine triphosphate; Dihydroxyacetone phosphate; Glycerol 3-phosphate; Hydrogen Ion; LysoPA(14:0/0:0); NAD; NADH; Oleoyl-CoA; PA(14:0/18:1(9Z)); PG(16:0/16:0); PGP(14:0/18:1(9Z)); Phosphate; Pyrophosphate; Tetradecanoyl-CoA ; Water

Reactions among these elements:
1. Dihydroxyacetone phosphate + NADH => Glycerol 3-phosphate + NAD; catalyst: Glycerol-3-phosphate dehydrogenase [NAD(+)], cytoplasmic (GPD1)
2. CDP-DG(14:0/18:1(9Z)) + Glycerol 3-phosphate => PGP(14:0/18:1(9Z)) + Cytidine monophosphate; catalyst: CDP-diacylglycerol--glycerol-3-phosphate 3-phosphatidyltransferase, mitochondrial
3. Tetradecanoyl-CoA  + Glycerol 3-phosphate => Coenzyme A + LysoPA(14:0/0:0); catalyst: Glycerol-3-phosphate acyltransferase (GPAM), glycerol-3-phosphate acyltransferase
4. LysoPA(14:0/0:0) + Oleoyl-CoA => Coenzyme A + PA(14:0/18:1(9Z)); catalyst: 1-Acyl-sn-glycerol-3-phosphate acyltransferase epsilon

References:
PMID 16678169, PMID 21173190, PMID 22409430, PMID 18238778, PMID 16460752, PMID 24549054, PMID 7772607, PMID 14702039, PMID 17974005